Path2Models BMID000000141958: Tryptophan metabolism
Organism: Lacinutrix sp. (strain 5H-3-7-4)
28 reactions and 35 genes.
The model assigns no subsystems; reactions are grouped by the KEGG pathway of their KEGG reaction, so a group may be only a fragment of its pathway. Arrows are two-way because the pipeline did not curate directions.

- CoA + acetoacetyl-CoA(4-) <=> 2 acetyl-CoA(4-) in the intracellular. Acetyl-CoA:acetyl-CoA C-acetyltransferase (EC 2.3.1.16, 2.3.1.9), encoded by Lacal_2604.
- 2 H(+) + 2 hydrogen peroxide + 2 superoxide + Cinnavalininate <=> 2 3-hydroxyanthranilate + 4 dioxygen in the intracellular. R02670 (EC 1.11.1.21, 1.11.1.6), encoded by Lacal_2494 or Lacal_2205.
- H(+) + cis,cis-2-amino-3-(3-oxoprop-1-enyl)but-2-enedioate <=> 3-hydroxyanthranilate + dioxygen in the intracellular. 3-Hydroxyanthranilate:oxygen 3,4-oxidoreductase (decyclizing) (EC 1.13.11.6), encoded by Lacal_1459 or MetaCyc_GHSZ_1481_MONOMER.
- H2O + 3-hydroxy-L-kynurenine zwitterion <=> H(+) + L-alanine zwitterion + 3-hydroxyanthranilate in the intracellular. 3-Hydroxy-L-kynurenine hydrolase (EC 3.7.1.3), encoded by Lacal_1452 or MetaCyc_GHSZ_1474_MONOMER.
- H(+) + N-formylanthranilate + L-alanine zwitterion <=> N-formyl-L-kynurenine zwitterion + H2O in the intracellular. Formylkynurenine hydrolase (EC 3.7.1.3), encoded by Lacal_1452.
- dioxygen + L-tryptophan zwitterion <=> N-formyl-L-kynurenine zwitterion in the intracellular. L-tryptophan:oxygen 2,3-oxidoreductase (decyclizing) (EC 1.13.11.11, 1.13.11.52), encoded by Lacal_0810.
- H2O + L-kynurenine zwitterion <=> H(+) + anthranilate + L-alanine zwitterion in the intracellular. L-Kynurenine hydrolase (EC 3.7.1.3), encoded by Lacal_1452 or MetaCyc_GHSZ_1474_MONOMER.
- H2O + 5-hydroxykynurenamine + dioxygen <=> NH4(+) + H2O + hydrogen peroxide + quinoline-4,6-diol in the intracellular. 5-Hydroxykynurenamine:oxygen oxidoreductase(deaminating)(flavin-containing) (EC 1.4.3.4), encoded by Lacal_2708.
- dioxygen + 3-Hydroxykynurenamine <=> NH4(+) + hydrogen peroxide + quinoline-4,8-diol in the intracellular. 3-Hydroxykynurenamine:oxygen oxidoreductase(deaminating)(flavin-containing) (EC 1.4.3.4), encoded by Lacal_2708.
- H(+) + H2O + serotonin + dioxygen <=> H(+) + (5-hydroxyindol-3-yl)acetaldehyde + NH4(+) + hydrogen peroxide in the intracellular. 5-Hydroxytryptamine:oxygen oxidoreductase(deaminating)(flavin-containing) (EC 1.4.3.21, 1.4.3.22, 1.4.3.4), encoded by Lacal_2708.
- 2 H(+) + NADH(2-) + (5-hydroxyindol-3-yl)acetate <=> (5-hydroxyindol-3-yl)acetaldehyde + H2O + NAD(+) in the intracellular. 5-Hydroxyindoleacetaldehyde:NAD+ oxidoreductase (EC 1.2.1.3), encoded by Lacal_0909 or Lacal_2209 or Lacal_2297 or MetaCyc_GHSZ_1641_MONOMER.
- H(+) + (5-hydroxyindol-3-yl)acetate + hydrogen peroxide <=> (5-hydroxyindol-3-yl)acetaldehyde + H2O + dioxygen in the intracellular. 5-hydroxyindoleacetaldehyde:oxygen oxidoreductase (EC 1.2.3.1), encoded by Lacal_0909 or Lacal_2209 or Lacal_2297.
- H2O + NADP(+) + 3-hydroxy-L-kynurenine zwitterion <=> H(+) + L-kynurenine zwitterion + dioxygen + NADPH in the intracellular. L-Kynurenine,NADPH:oxygen oxidoreductase (3-hydroxylating) (EC 1.14.13.9), encoded by Lacal_1454 or MetaCyc_GHSZ_1476_MONOMER.
- 2-oxoglutarate + L-kynurenine zwitterion <=> 4-(2-aminophenyl)-2,4-dioxobutanoate + L-glutamate in the intracellular. L-Kynurenine:2-oxoglutarate aminotransferase (EC 2.6.1.7), encoded by MetaCyc_GHSZ_1224_MONOMER.
- 2-oxoglutarate + 3-hydroxy-L-kynurenine zwitterion <=> 4-(2-amino-3-hydroxyphenyl)-2,4-dioxobutanoate + L-glutamate in the intracellular. 3-Hydroxy-L-kynurenine:2-oxoglutarate aminotransferase (EC 2.6.1.7), encoded by MetaCyc_GHSZ_1224_MONOMER.
- H(+) + H2O + dioxygen + tryptaminium <=> H(+) + NH4(+) + hydrogen peroxide + indole-3-acetaldehyde in the intracellular. Tryptamine:oxygen oxidoreductase(deaminating) (EC 1.4.3.21, 1.4.3.22, 1.4.3.4), encoded by Lacal_2708.
- H2O + indole-3-acetaldehyde + NAD(+) <=> 2 H(+) + NADH(2-) + indole-3-acetate in the intracellular. Indole-3-acetaldehyde:NAD+ oxidoreductase (EC 1.2.1.3), encoded by Lacal_0909 or Lacal_2209 or Lacal_2297 or MetaCyc_GHSZ_1641_MONOMER.
- H2O + indole-3-acetamide <=> NH4(+) + indole-3-acetate in the intracellular. Indole-3-acetamide amidohydrolase (EC 3.5.1.4), encoded by Lacal_0164 or MetaCyc_GHSZ_171_MONOMER.
- H(+) + indole-3-acetonitrile + 2 H2O <=> H(+) + NH4(+) + indole-3-acetate in the intracellular. 3-Indoleacetonitrile aminohydrolase (EC 3.5.5.1), encoded by Lacal_0657 or MetaCyc_GHSZ_1226_MONOMER or MetaCyc_GHSZ_670_MONOMER.
- H(+) + H2O + 2-Aminomuconate <=> H(+) + NH4(+) + (3E)-2-oxohex-3-enedioate in the intracellular. 2-aminomuconate aminohydrolase (EC 3.5.99.5), encoded by Lacal_1455.
- H(+) + NADH(2-) + acetoacetyl-CoA(4-) <=> (S)-3-hydroxybutanoyl-CoA(4-) + NAD(+) in the intracellular. (S)-3-Hydroxybutanoyl-CoA:NAD+ oxidoreductase (EC 1.1.1.157, 1.1.1.211, 1.1.1.35), encoded by Lacal_1969 or Lacal_1614 or Lacal_2946.
- H2O + crotonoyl-CoA(4-) <=> (S)-3-hydroxybutanoyl-CoA(4-) in the intracellular. (S)-3-Hydroxybutanoyl-CoA hydro-lyase (EC 4.2.1.-, 4.2.1.116, 4.2.1.17, 4.2.1.55), encoded by Lacal_1125 or MetaCyc_GHSZ_1636_MONOMER or MetaCyc_GHSZ_1643_MONOMER or MetaCyc_GHSZ_2521_MONOMER.
- CoA + 2-oxoadipate(2-) + NAD(+) <=> NADH(2-) + CO(2) + glutaryl-CoA(5-) in the intracellular. 2-oxoadipate dehydrogenase complex (EC 1.2.1.52, 1.2.4.2, 1.8.1.4, 2.3.1.61), encoded by Lacal_0723.
- CO(2) + crotonoyl-CoA(4-) + a reduced electron-transfer flavoprotein <=> Electron-transferring flavoprotein + glutaryl-CoA(5-) in the intracellular. Glutaryl-CoA:(acceptor) 2,3-oxidoreductase (decarboxylating) (EC 1.3.8.6, 1.3.99.7), encoded by Lacal_1302.
- 2 H(+) + cis,cis-2-amino-3-(3-oxoprop-1-enyl)but-2-enedioate <=> CO(2) + 2-aminomuconic 6-semialdehyde in the intracellular. 2-Amino-3-carboxymuconate semialdehyde carboxy-lyase (EC 4.1.1.45), encoded by Lacal_1460 or MetaCyc_GHSZ_1482_MONOMER.
- H2O + 2-aminomuconic 6-semialdehyde + NAD(+) <=> 2 H(+) + NADH(2-) + 2-Aminomuconate in the intracellular. 2-Aminomuconate semialdehyde:NAD+ 6-oxidoreductase (EC 1.2.1.32), encoded by Lacal_1456.
- H(+) + indole-3-acetaldehyde + NADPH <=> tryptophol + NADP(+) in the intracellular. indole-3-ethanol:NADP+ oxidoreductase (EC 1.1.1.-, 1.1.1.191, 1.1.1.2), encoded by MetaCyc_GHSZ_2547_MONOMER.
- H2O + quinolinate(2-) <=> cis,cis-2-amino-3-(3-oxoprop-1-enyl)but-2-enedioate in the intracellular. R04293, no gene assigned.

Genes: Lacal_1969, Lacal_1614, Lacal_2946, Lacal_2604, Lacal_1302, Lacal_2494, Lacal_2205, Lacal_2708, Lacal_0723, Lacal_1456, Lacal_1460, MetaCyc_GHSZ_1482_MONOMER, Lacal_1459, MetaCyc_GHSZ_1481_MONOMER, Lacal_1452, Lacal_1454, MetaCyc_GHSZ_1476_MONOMER, MetaCyc_GHSZ_1474_MONOMER, Lacal_0810, Lacal_0909, Lacal_2209, Lacal_2297, MetaCyc_GHSZ_1641_MONOMER, Lacal_0164, MetaCyc_GHSZ_171_MONOMER, Lacal_0657, MetaCyc_GHSZ_1226_MONOMER, MetaCyc_GHSZ_670_MONOMER, Lacal_1455, Lacal_1125, MetaCyc_GHSZ_1636_MONOMER, MetaCyc_GHSZ_1643_MONOMER, MetaCyc_GHSZ_2521_MONOMER, MetaCyc_GHSZ_1224_MONOMER, MetaCyc_GHSZ_2547_MONOMER